One subsystem of AGORA2 Shigella sonnei 3233 85, a genome-scale metabolic model of Shigella sonnei 3233 85, version 2.01: 7 reactions and 11 genes.

1. N-acetylglutamate synthase, EC 2.3.1.1
   Acetyl-CoA + L-glutamate -> N-acetyl-L-glutamate(2-) + CoA + H+  (cytosol)
   Genes: 766163.3.3331_1.peg

2. Acetylornithine deacetylase, reversible, EC 3.5.1.14, 3.5.1.16
   N(2)-acetyl-L-ornithine + H2O <-> Acetate + Ornithine  (cytosol)
   Genes: 766163.3.1494_10.peg or 766163.3.2025_14.peg or 766163.3.2026_14.peg or 766163.3.3153_14.peg or 766163.3.3875_8.peg

3. ornithine carbamoyltransferase, EC 2.1.3.3
   Carbamoyl phosphate + Ornithine <-> L-citrulline + H+ + phosphate  (cytosol)
   Genes: 766163.3.4863_21.peg

4. Ornithine Decarboxylase, EC 4.1.1.17
   H+ + Ornithine -> CO2 + Putrescine  (cytosol)
   Genes: BD79_RS19090 or BD79_RS07150

5. Spermidine Synthase, EC 2.5.1.16
   S-Adenosylmethioninamine + Putrescine -> 5-Methylthioadenosine + H+ + Spermidine  (cytosol)
   Genes: BD79_RS21590

6. N-acetyl-g-glutamyl-phosphate reductase, EC 1.2.1.38
   2-acetamido-5-oxopentanoate + NADP+ + phosphate <-> N-acetyl-L-gamma-glutamyl phosphate(3-) + H+ + NADPH  (cytosol)
   Genes: 766163.3.4584_5.peg

7. L-Glutamate 5-Semialdehyde Dehydratase (Spontaneous)
   L-Glutamate 5-semialdehyde -> 1-Pyrroline-5-carboxylate + H2O + H+  (cytosol)

Subsystem: Urea cycle